metacyc:pyrimidine deoxyribonucleotide phosphorylation in Escherichia coli K-12
Subsystem of Escherichia coli str. K-12 substr. MG1655 merged with RP_model_1_1 (brsynth/rptools), a genome-scale metabolic model of Escherichia coli K-12. It holds 4 reactions and 4 genes.
The model file names no subsystems; reactions are grouped by the subsystem or pathway that their identifiers have in BiGG, VMH, KEGG or MetaCyc, so a group may be only a fragment of its pathway.

- dCTP + ADP <=> ATP + dCDP in the cytoplasm. R16AA0DCC (EC 2.7.4.6), encoded by KAD_ECOLI or NDK_ECOLI.
- dCMP + ATP <=> dCDP + ADP in the cytoplasm. RBCD1B1DF (EC 2.7.4.13, 2.7.4.14, 2.7.4.25), encoded by KCY_ECOLI.
- dTDP + ADP <=> dTMP + ATP in the cytoplasm. R1CA49BF6 (EC 2.7.4.12, 2.7.4.13, 2.7.4.9), encoded by KTHY_ECOLI.
- dTDP + ATP <=> dTTP + ADP in the cytoplasm. R47B0699A (EC 2.7.4.6), encoded by KAD_ECOLI or NDK_ECOLI.